A KEGG organism pathway
Organism: Rhizorhabdus wittichii RW1 (Prokaryotes > Bacteria > Alphaproteobacteria > Rhizorhabdus) (part 3 of 3)
Derived from the reference map by orthology, which does not show that the pathway is active here.

Further reactions:
  3,4-Dihydroxy-9,10-secoandrosta-1,3,5(10)-triene-9,17-dione <=> 3-Hydroxy-5,9,17-trioxo-4,5:9,10-disecoandrosta-1(10),2-dien-4-oate. 3,4-Dihydroxy-9,10-secoandrosta-1,3,5(10)-triene-9,17-dione + Oxygen <=> 3-Hydroxy-5,9,17-trioxo-4,5:9,10-disecoandrosta-1(10),2-dien-4-oate (R04597, EC 1.13.11.25). Catalysed by 3,4-dihydroxy-9,10-secoandrosta-1,3,5(10)-triene-9,17-dione 4,5-dioxygenase: Swit_1826, Swit_1848, Swit_3298.
  Links 3-Hydroxy-5,9,17-trioxo-4,5:9,10-disecoandrosta-1(10),2-dien-4-oate and 3-[(3aS,4S,7aS)-7a-Methyl-1,5-dioxo-octahydro-1H-inden-4-yl]propanoate. 3-Hydroxy-5,9,17-trioxo-4,5:9,10-disecoandrosta-1(10),2-dien-4-oate + H2O <=> 3-[(3aS,4S,7aS)-7a-Methyl-1,5-dioxo-octahydro-1H-inden-4-yl]propanoate + (2Z,4Z)-2-Hydroxyhexa-2,4-dienoate (R09883, EC 3.7.1.17). Catalysed by 4,5:9,10-diseco-3-hydroxy-5,9,17-trioxoandrosta-1(10),2-diene-4-oate hydrolase: Swit_1754, Swit_1827, Swit_3338, Swit_4183.
  3-[(3aS,4S,7aS)-7a-Methyl-1,5-dioxo-octahydro-1H-inden-4-yl]propanoate <=> 3-[(3aS,4S,7aS)-7a-Methyl-1,5-dioxo-octahydro-1H-inden-4-yl]propanoyl-CoA. ATP + 3-[(3aS,4S,7aS)-7a-Methyl-1,5-dioxo-octahydro-1H-inden-4-yl]propanoate + CoA <=> AMP + Diphosphate + 3-[(3aS,4S,7aS)-7a-Methyl-1,5-dioxo-octahydro-1H-inden-4-yl]propanoyl-CoA (R10769, EC 6.2.1.41). Catalysed by HIP---CoA ligase: Swit_0310, Swit_0384, Swit_2105, Swit_3306.
  3-[(3aS,4S,7aS)-7a-Methyl-1,5-dioxo-octahydro-1H-inden-4-yl]propanoyl-CoA <=> 3-[(3aS,4S,5R,7aS)-5-Hydroxy-7a-methyl-1-oxooctahydro-1H-inden-4-yl]propanoyl-CoA (R13475, EC 1.1.-.-). Catalysed by hydroxylacyl dehydrogenase: Swit_3634.
  Testosterone <=> Androstenedione. Testosterone + NADP+ <=> Androstenedione + NADPH + H+ (R01838, EC 1.1.1.51). Catalysed by 3(or 17)beta-hydroxysteroid dehydrogenase: Swit_2259.
  D-Mannonate <=> D-Fructuronate. D-Mannonate + NAD+ <=> D-Fructuronate + NADH + H+ (R02454, EC 1.1.1.57). Catalysed by fructuronate reductase: Swit_1886.
  4-Hydroxyphenylacetate <=> 3,4-Dihydroxyphenylacetate. 4-Hydroxyphenylacetate + Oxygen + NADH + H+ <=> 3,4-Dihydroxyphenylacetate + NAD+ + H2O (R02698, EC 1.14.14.9). Catalysed by 4-hydroxyphenylacetate 3-monooxygenase: Swit_1536.
  N-Succinyl-LL-2,6-diaminoheptanedioate <=> LL-2,6-Diaminoheptanedioate. N-Succinyl-LL-2,6-diaminoheptanedioate + H2O <=> Succinate + LL-2,6-Diaminoheptanedioate (R02734, EC 3.5.1.18). Catalysed by succinyl-diaminopimelate desuccinylase: Swit_3620.
  LL-2,6-Diaminoheptanedioate <=> meso-2,6-Diaminoheptanedioate (R02735, EC 5.1.1.7). Catalysed by diaminopimelate epimerase: Swit_2928.
  meso-2,6-Diaminoheptanedioate <=> L-Lysine. meso-2,6-Diaminoheptanedioate <=> L-Lysine + CO2 (R00451, EC 4.1.1.20). Catalysed by diaminopimelate decarboxylase: Swit_1495, Swit_2862, Swit_4030.
  Vanillate <=> 3,4-Dihydroxybenzoate. Vanillate + Oxygen + NADH + H+ <=> 3,4-Dihydroxybenzoate + NAD+ + H2O + Formaldehyde (R05274, EC 1.14.13.82). Catalysed by vanillate monooxygenase ferredoxin subunit: Swit_3265.
  5-Carboxyvanillic acid <=> 4-[2-(5-Carboxy-2-hydroxy-3-methoxyphenyl)-2-oxoethylidene]-2-hydroxy-2-pentenedioate. 4-[2-(5-Carboxy-2-hydroxy-3-methoxyphenyl)-2-oxoethylidene]-2-hydroxy-2-pentenedioate + H2O <=> 5-Carboxyvanillic acid + 4-Methylene-2-oxoglutarate (R09277). Catalysed by OH-DDVA meta-cleavage compound hydrolase: Swit_3063.
  L-Fuculose 1-phosphate <=> (S)-Lactaldehyde + Glycerone phosphate. L-Fuculose 1-phosphate <=> Glycerone phosphate + (S)-Lactaldehyde (R02262, EC 4.1.2.17). Catalysed by L-fuculose-phosphate aldolase: Swit_1648.
  2-Carboxy-2,5-dihydro-5-oxofuran-2-acetate <=> 3-Carboxy-cis,cis-muconate (R03307, EC 5.5.1.2). Catalysed by 3-carboxy-cis,cis-muconate cycloisomerase: Swit_1071.
  2-Carboxy-2,5-dihydro-5-oxofuran-2-acetate <=> 2-Oxo-2,3-dihydrofuran-5-acetate. 2-Carboxy-2,5-dihydro-5-oxofuran-2-acetate <=> 2-Oxo-2,3-dihydrofuran-5-acetate + CO2 (R03470, EC 4.1.1.44). Catalysed by 4-carboxymuconolactone decarboxylase: Swit_0311; 3-oxoadipate enol-lactonase / 4-carboxymuconolactone decarboxylase: Swit_1070.
  D-Allose 6-phosphate <=> D-Allulose 6-phosphate (R09030, EC 5.3.1.6). Catalysed by ribose 5-phosphate isomerase B: Swit_1130.
  3-Hydroxy-3-(4-methylpent-3-en-1-yl)glutaryl-CoA <=> 7-Methyl-3-oxo-6-octenoyl-CoA. 3-Hydroxy-3-(4-methylpent-3-en-1-yl)glutaryl-CoA <=> 7-Methyl-3-oxo-6-octenoyl-CoA + Acetate (R08090, EC 4.1.3.4). Catalysed by hydroxymethylglutaryl-CoA lyase: Swit_2317.
  7-Methyl-3-oxo-6-octenoyl-CoA <=> 5-Methylhex-4-enoyl-CoA + Acetyl-CoA. 7-Methyl-3-oxo-6-octenoyl-CoA + CoA <=> 5-Methylhex-4-enoyl-CoA + Acetyl-CoA (R08091, EC 2.3.1.16). Catalysed by acetyl-CoA acyltransferase: Swit_1006, Swit_3630, Swit_3636, Swit_2000, Swit_3795.
  (2E)-5-Methylhexa-2,4-dienoyl-CoA <=> 3-Hydroxy-5-methylhex-4-enoyl-CoA. (2E)-5-Methylhexa-2,4-dienoyl-CoA + H2O <=> 3-Hydroxy-5-methylhex-4-enoyl-CoA (R08093, EC 4.2.1.17). Catalysed by enoyl-CoA hydratase: Swit_0648, Swit_1803.
  5-Methyl-3-oxo-4-hexenoyl-CoA <=> 3-Methylcrotonyl-CoA. 5-Methyl-3-oxo-4-hexenoyl-CoA + CoA <=> 3-Methylcrotonyl-CoA + Acetyl-CoA (R08095, EC 2.3.1.16). Catalysed by acetyl-CoA acyltransferase: Swit_1006, Swit_3630, Swit_3636, Swit_2000, Swit_3795.
  (S)-4-Hydroxymandelate <=> 4-Hydroxyphenylglyoxylate. (S)-4-Hydroxymandelate + Acceptor <=> 4-Hydroxyphenylglyoxylate + Reduced acceptor (R04160, EC 1.1.99.31). Catalysed by (S)-mandelate dehydrogenase: Swit_4230.
  4-Hydroxyphenylglyoxylate <=> 4-Hydroxybenzaldehyde. 4-Hydroxyphenylglyoxylate <=> 4-Hydroxybenzaldehyde + CO2 (R02672, EC 4.1.1.7). Catalysed by benzoylformate decarboxylase: Swit_5047.
  2-Chloromaleylacetate <=> 2-Maleylacetate. 2-Chloromaleylacetate + NADH <=> 2-Maleylacetate + NAD+ + Cl- (R05355, EC 1.3.1.32). Catalysed by maleylacetate reductase: Swit_4891, Swit_5062.
  O-Phospho-L-serine <=> 3-Phosphonooxypyruvate. O-Phospho-L-serine + 2-Oxoglutarate <=> 3-Phosphonooxypyruvate + L-Glutamate (R04173, EC 2.6.1.52). Catalysed by phosphoserine aminotransferase: Swit_4686.
  2,3,4,5-Tetrahydrodipicolinate <=> (2S,4S)-4-Hydroxy-2,3,4,5-tetrahydrodipicolinate. 2,3,4,5-Tetrahydrodipicolinate + NAD+ + H2O <=> (2S,4S)-4-Hydroxy-2,3,4,5-tetrahydrodipicolinate + NADH + H+ (R04198, EC 1.17.1.8). Catalysed by 4-hydroxy-tetrahydrodipicolinate reductase: Swit_0204.
  2,3,4,5-Tetrahydrodipicolinate <=> (2S,4S)-4-Hydroxy-2,3,4,5-tetrahydrodipicolinate. 2,3,4,5-Tetrahydrodipicolinate + NADP+ + H2O <=> (2S,4S)-4-Hydroxy-2,3,4,5-tetrahydrodipicolinate + NADPH + H+ (R04199, EC 1.17.1.8). Catalysed by 4-hydroxy-tetrahydrodipicolinate reductase: Swit_0204.
  3-Chloro-cis,cis-muconate <=> Protoanemonin. 3-Chloro-cis,cis-muconate <=> Protoanemonin + Hydrochloric acid + CO2 (R05390, EC 5.5.1.1). Catalysed by muconate cycloisomerase: Swit_0975.
  Protoanemonin <=> cis-Acetylacrylate. Protoanemonin + H2O <=> cis-Acetylacrylate (R05510, EC 3.1.1.45). Catalysed by carboxymethylenebutenolidase: Swit_2080, Swit_2842.
  2-Bromomaleylacetate <=> 2-Maleylacetate. 2-Bromomaleylacetate + NADH + H+ <=> 2-Maleylacetate + NAD+ + Bromide (R07781, EC 1.3.1.32). Catalysed by maleylacetate reductase: Swit_4891, Swit_5062.
  2,3,4,5-Tetrahydrodipicolinate <=> N-Succinyl-2-L-amino-6-oxoheptanedioate. Succinyl-CoA + 2,3,4,5-Tetrahydrodipicolinate + H2O <=> CoA + N-Succinyl-2-L-amino-6-oxoheptanedioate (R04365, EC 2.3.1.117). Catalysed by 2,3,4,5-tetrahydropyridine-2,6-dicarboxylate N-succinyltransferase: Swit_2911.
  N-Succinyl-LL-2,6-diaminoheptanedioate <=> N-Succinyl-2-L-amino-6-oxoheptanedioate. N-Succinyl-LL-2,6-diaminoheptanedioate + 2-Oxoglutarate <=> N-Succinyl-2-L-amino-6-oxoheptanedioate + L-Glutamate (R04475, EC 2.6.1.17). Catalysed by acetylornithine/N-succinyldiaminopimelate aminotransferase: Swit_1409; N-succinyldiaminopimelate aminotransferase: Swit_4725.
  cis-4-Carboxymethylenebut-2-en-4-olide <=> 2-Maleylacetate. cis-4-Carboxymethylenebut-2-en-4-olide + H2O <=> 2-Maleylacetate (R03893, EC 3.1.1.45). Catalysed by carboxymethylenebutenolidase: Swit_2080, Swit_2842.
  3-Sulfocatechol <=> 2-Hydroxymuconate. 3-Sulfocatechol + Oxygen + H2O <=> 2-Hydroxymuconate + Sulfite (R07795, EC 1.13.11.2). Catalysed by catechol 2,3-dioxygenase: Swit_1538.
  Ethanol <=> Acetaldehyde. Ethanol + 2 Ferricytochrome c <=> 2 Ferrocytochrome c + Acetaldehyde + 2 H+ (R05198, EC 1.1.2.8). Catalysed by alcohol dehydrogenase (cytochrome c): Swit_0693.
  2-Chloroethanol <=> Chloroacetaldehyde. 2-Chloroethanol + 2 Ferricytochrome c <=> Chloroacetaldehyde + 2 Ferrocytochrome c + 2 H+ (R05285, EC 1.1.2.8). Catalysed by alcohol dehydrogenase (cytochrome c): Swit_0693.
  Chloroacetaldehyde <=> Chloroacetic acid. Chloroacetaldehyde + NAD+ + H2O <=> Chloroacetic acid + NADH + H+ (R05286, EC 1.2.1.3). Catalysed by aldehyde dehydrogenase (NAD+): Swit_0382, Swit_1000, Swit_1545, Swit_1618, Swit_1979, Swit_4298.
  4-Methylmuconolactone <=> 3-Methyl-cis,cis-hexadienedioate (R05300, EC 5.5.1.1). Catalysed by muconate cycloisomerase: Swit_0975.
  trans-3-Chloro-2-propene-1-ol <=> trans-3-Chloroallyl aldehyde. trans-3-Chloro-2-propene-1-ol + NAD+ <=> trans-3-Chloroallyl aldehyde + NADH + H+ (R05233, EC 1.1.1.1). Catalysed by S-(hydroxymethyl)glutathione dehydrogenase / alcohol dehydrogenase: Swit_1179, Swit_1980, Swit_2089.
  trans-3-Chloroallyl aldehyde <=> trans-3-Chloroacrylic acid. trans-3-Chloroallyl aldehyde + H2O <=> trans-3-Chloroacrylic acid + 2 H+ (R05237, EC 1.2.1.3). Catalysed by aldehyde dehydrogenase (NAD+): Swit_0382, Swit_1000, Swit_1545, Swit_1618, Swit_1979, Swit_4298.
  cis-3-Chloro-2-propene-1-ol <=> cis-3-Chloroallyl aldehyde. cis-3-Chloro-2-propene-1-ol + NAD+ <=> cis-3-Chloroallyl aldehyde + NADH + H+ (R05234, EC 1.1.1.1). Catalysed by S-(hydroxymethyl)glutathione dehydrogenase / alcohol dehydrogenase: Swit_1179, Swit_1980, Swit_2089.
  cis-3-Chloroallyl aldehyde <=> cis-3-Chloroacrylic acid. cis-3-Chloroallyl aldehyde + H2O <=> cis-3-Chloroacrylic acid + 2 H+ (R05238, EC 1.2.1.3). Catalysed by aldehyde dehydrogenase (NAD+): Swit_0382, Swit_1000, Swit_1545, Swit_1618, Swit_1979, Swit_4298.
  2,4-Dichlorophenol <=> 3,5-Dichlorocatechol. 2,4-Dichlorophenol + Oxygen + NADPH + H+ <=> 3,5-Dichlorocatechol + NADP+ + H2O (R03997, EC 1.14.13.20). Catalysed by 2,4-dichlorophenol 6-monooxygenase: Swit_2298, Swit_3045.
  3-Vinylcatechol <=> 2-Hydroxy-6-oxoocta-2,4,7-trienoate. 3-Vinylcatechol + Oxygen <=> 2-Hydroxy-6-oxoocta-2,4,7-trienoate (R05404, EC 1.13.11.2). Catalysed by catechol 2,3-dioxygenase: Swit_1538.
  Phenylacetaldehyde <=> Phenylacetic acid. Phenylacetaldehyde + NAD+ + H2O <=> Phenylacetic acid + NADH + H+ (R02536, EC 1.2.1.39). Catalysed by phenylacetaldehyde dehydrogenase: Swit_0732, Swit_1691, Swit_3753, Swit_4806.
  Benzoylacetyl-CoA <=> Benzoyl-CoA. Benzoylacetyl-CoA + CoA <=> Benzoyl-CoA + Acetyl-CoA (R05506, EC 2.3.1.16). Catalysed by acetyl-CoA acyltransferase: Swit_1006, Swit_3630, Swit_3636, Swit_2000, Swit_3795.
  3-(3-Hydroxyphenyl)propanoic acid <=> 3-(2,3-Dihydroxyphenyl)propanoate. 3-(3-Hydroxyphenyl)propanoic acid + Oxygen + NADH + H+ <=> 3-(2,3-Dihydroxyphenyl)propanoate + H2O + NAD+ (R06786, EC 1.14.13.127). Catalysed by 3-(3-hydroxy-phenyl)propionate hydroxylase: Swit_0776, Swit_1569, Swit_3526.
  Phenylpropanoate <=> cis-3-(Carboxy-ethyl)-3,5-cyclo-hexadiene-1,2-diol. Phenylpropanoate + Oxygen + NADH + H+ <=> cis-3-(Carboxy-ethyl)-3,5-cyclo-hexadiene-1,2-diol + NAD+ (R06782, EC 1.14.12.19). Catalysed by 3-phenylpropionate/trans-cinnamate dioxygenase ferredoxin reductase component: Swit_0898, Swit_2055, Swit_4920; 3-phenylpropionate/trans-cinnamate dioxygenase subunit alpha: Swit_0890; 3-phenylpropionate/trans-cinnamate dioxygenase ferredoxin component: Swit_0893, Swit_2251.
  Dibenzofuran <=> 2,2',3-Trihydroxybiphenyl. Dibenzofuran + Oxygen + NADH + H+ <=> 2,2',3-Trihydroxybiphenyl + NAD+ (R05434, EC 1.14.12.-). Catalysed by dibenzofuran dioxygenase subunit alpha: Swit_4897; dibenzofuran dioxygenase subunit beta: Swit_4896.
  2,2',3-Trihydroxybiphenyl <=> 2-Hydroxy-6-oxo-6-(2-hydroxyphenyl)-hexa-2,4-dienoate. 2,2',3-Trihydroxybiphenyl + Oxygen <=> 2-Hydroxy-6-oxo-6-(2-hydroxyphenyl)-hexa-2,4-dienoate (R05411, EC 1.13.11.-). Catalysed by 2,2',3-trihydroxybiphenyl dioxygenase: Swit_4902.
  2-Hydroxy-6-oxo-6-(2-hydroxyphenyl)-hexa-2,4-dienoate <=> 2-Hydroxy-2,4-pentadienoate. 2-Hydroxy-6-oxo-6-(2-hydroxyphenyl)-hexa-2,4-dienoate + H2O <=> Salicylate + 2-Hydroxy-2,4-pentadienoate (R05360, EC 3.7.1.-). Catalysed by 2-hydroxy-6-oxo-6-(2-hydroxyphenoxy)-hexa-2,4-dienoate hydrolase: Swit_4895.
  Dibenzo-p-dioxin <=> 2,2',3-Trihydroxydiphenylether. Dibenzo-p-dioxin + Oxygen + NADH + H+ <=> 2,2',3-Trihydroxydiphenylether + NAD+ (R05439, EC 1.14.12.-). Catalysed by dibenzofuran dioxygenase subunit alpha: Swit_4897; dibenzofuran dioxygenase subunit beta: Swit_4896.
  2,2',3-Trihydroxydiphenylether <=> 2-Hydroxy-6-oxo-6-(2-hydroxyphenoxy)-hexa-2,4-dienoate. 2,2',3-Trihydroxydiphenylether + Oxygen <=> 2-Hydroxy-6-oxo-6-(2-hydroxyphenoxy)-hexa-2,4-dienoate (R05413, EC 1.13.11.-). Catalysed by 2,2',3-trihydroxybiphenyl dioxygenase: Swit_4902.
  2-Hydroxy-6-oxo-6-(2-hydroxyphenoxy)-hexa-2,4-dienoate <=> Catechol + 2-Hydroxymuconate. 2-Hydroxy-6-oxo-6-(2-hydroxyphenoxy)-hexa-2,4-dienoate + H2O <=> 2-Hydroxymuconate + Catechol (R05361, EC 3.7.1.-). Catalysed by 2-hydroxy-6-oxo-6-(2-hydroxyphenoxy)-hexa-2,4-dienoate hydrolase: Swit_4895.
  4-Chlorophenol <=> 4-Chlorocatechol. 4-Chlorophenol + Oxygen + NADPH + H+ <=> 4-Chlorocatechol + NADP+ + H2O (R05441, EC 1.14.13.20). Catalysed by 2,4-dichlorophenol 6-monooxygenase: Swit_2298, Swit_3045.
  4-Chlorocatechol <=> 3-Chloro-cis,cis-muconate. 4-Chlorocatechol + Oxygen <=> 3-Chloro-cis,cis-muconate (R04258, EC 1.13.11.1). Catalysed by catechol 1,2-dioxygenase: Swit_0977, Swit_5041.
  4-Chlorocatechol <=> 5-Chloro-2-hydroxymuconic semialdehyde. 4-Chlorocatechol + Oxygen <=> 5-Chloro-2-hydroxymuconic semialdehyde (R05406, EC 1.13.11.2). Catalysed by catechol 2,3-dioxygenase: Swit_1538.
  cis-2-Chloro-4-carboxymethylenebut-2-en-1,4-olide <=> 2-Chloromaleylacetate. cis-2-Chloro-4-carboxymethylenebut-2-en-1,4-olide + H2O <=> 2-Chloromaleylacetate (R05511, EC 3.1.1.45). Catalysed by carboxymethylenebutenolidase: Swit_2080, Swit_2842.
  trans-4-Carboxymethylenebut-2-en-4-olide <=> 2-Maleylacetate. trans-4-Carboxymethylenebut-2-en-4-olide + H2O <=> 2-Maleylacetate (R06838, EC 3.1.1.45). Catalysed by carboxymethylenebutenolidase: Swit_2080, Swit_2842.
  Biuret <=> Urea-1-carboxylate. Biuret + H2O <=> Urea-1-carboxylate + Ammonia (R05563, EC 3.5.1.84). Catalysed by biuret amidohydrolase: Swit_1766.
  D-Mannonate <=> 2-Dehydro-3-deoxy-D-gluconate. D-Mannonate <=> 2-Dehydro-3-deoxy-D-gluconate + H2O (R05606, EC 4.2.1.8). Catalysed by mannonate dehydratase: Swit_1693, Swit_1889.
  Limonene-1,2-epoxide <=> Limonene-1,2-diol. Limonene-1,2-epoxide + H2O <=> Limonene-1,2-diol (R05784, EC 3.3.2.8). Catalysed by limonene-1,2-epoxide hydrolase: Swit_1024, Swit_5231.
  2,5-Dichloro-carboxymethylenebut-2-en-4-olide <=> 2,5-Dichloro-4-oxohex-2-enedioate. 2,5-Dichloro-carboxymethylenebut-2-en-4-olide + H2O <=> 2,5-Dichloro-4-oxohex-2-enedioate (R06835, EC 3.1.1.45). Catalysed by carboxymethylenebutenolidase: Swit_2080, Swit_2842.
  2,5-Dichloro-4-oxohex-2-enedioate <=> 2-Chloro-3-oxoadipate. 2,5-Dichloro-4-oxohex-2-enedioate + 2 NADH + 2 H+ <=> 2-Chloro-3-oxoadipate + Hydrochloric acid + 2 NAD+ (R06848, EC 1.3.1.32). Catalysed by maleylacetate reductase: Swit_4891, Swit_5062.
  4'-Hydroxyacetophenone <=> 4-Hydroxyphenyl acetate. 4'-Hydroxyacetophenone + NADPH + H+ + Oxygen <=> 4-Hydroxyphenyl acetate + NADP+ + H2O (R06892, EC 1.14.13.84). Catalysed by 4-hydroxyacetophenone monooxygenase: Swit_2012.
  1-Hydroxymethylnaphthalene <=> 1-Naphthaldehyde. 1-Hydroxymethylnaphthalene + NAD+ <=> 1-Naphthaldehyde + NADH + H+ (R06917, EC 1.1.1.1). Catalysed by S-(hydroxymethyl)glutathione dehydrogenase / alcohol dehydrogenase: Swit_1179, Swit_1980, Swit_2089.
  (2-Naphthyl)methanol <=> 2-Naphthaldehyde. (2-Naphthyl)methanol + NAD+ <=> 2-Naphthaldehyde + NADH + H+ (R06927, EC 1.1.1.1). Catalysed by S-(hydroxymethyl)glutathione dehydrogenase / alcohol dehydrogenase: Swit_1179, Swit_1980, Swit_2089.
  2-Phenylacetamide <=> Phenylacetic acid. 2-Phenylacetamide + H2O <=> Phenylacetic acid + Ammonia (R02540, EC 3.5.1.4). Catalysed by amidase: Swit_0746, Swit_0927, Swit_1649, Swit_2620, Swit_3120, Swit_3247, Swit_4169, Swit_4187, Swit_4393.
  Phenylacetonitrile <=> Phenylacetic acid. Phenylacetonitrile + 2 H2O <=> Phenylacetic acid + Ammonia (R07855, EC 3.5.5.1). Catalysed by nitrilase: Swit_0832, Swit_0987, Swit_2469, Swit_4178.
  (S)-Mandelate <=> alpha-Oxo-benzeneacetic acid. (S)-Mandelate + FMN <=> alpha-Oxo-benzeneacetic acid + Reduced FMN (R07664, EC 1.1.99.31). Catalysed by (S)-mandelate dehydrogenase: Swit_4230.
  alpha-Oxo-benzeneacetic acid <=> Benzaldehyde. alpha-Oxo-benzeneacetic acid <=> Benzaldehyde + CO2 (R01764, EC 4.1.1.7). Catalysed by benzoylformate decarboxylase: Swit_5047.
  Benzonitrile <=> Benzoate. Benzonitrile + 2 H2O <=> Benzoate + Ammonia (R05591, EC 3.5.5.1). Catalysed by nitrilase: Swit_0832, Swit_0987, Swit_2469, Swit_4178.
  Benzamide <=> Benzoate. Benzamide + H2O <=> Benzoate + Ammonia (R05590, EC 3.5.1.4). Catalysed by amidase: Swit_0746, Swit_0927, Swit_1649, Swit_2620, Swit_3120, Swit_3247, Swit_4169, Swit_4187, Swit_4393.
  Trinitrotoluene <=> 4-Hydroxylamino-2,6-dinitrotoluene. Trinitrotoluene + 2 NADPH + 2 H+ <=> 4-Hydroxylamino-2,6-dinitrotoluene + 2 NADP+ + H2O (R08014, EC 1.-.-.-). Catalysed by N-ethylmaleimide reductase: Swit_2447, Swit_3360.
  Trinitrotoluene <=> 4-Hydroxylamino-2,6-dinitrotoluene. Trinitrotoluene + 2 NADH + 2 H+ <=> 4-Hydroxylamino-2,6-dinitrotoluene + 2 NAD+ + H2O (R08017, EC 1.-.-.-). Catalysed by N-ethylmaleimide reductase: Swit_2447, Swit_3360.
  Trinitrotoluene <=> 2-Hydroxylamino-4,6-dinitrotoluene. Trinitrotoluene + 2 NADH + 2 H+ <=> 2-Hydroxylamino-4,6-dinitrotoluene + 2 NAD+ + H2O (R08042, EC 1.-.-.-). Catalysed by N-ethylmaleimide reductase: Swit_2447, Swit_3360.
  2-Fluorobenzoate <=> 2-Fluorocyclohexadiene-cis,cis-1,2-diol-1-carboxylate. 2-Fluorobenzoate + NADH + H+ + Oxygen <=> 2-Fluorocyclohexadiene-cis,cis-1,2-diol-1-carboxylate + NAD+ (R08100, EC 1.14.12.10). Catalysed by benzoate/toluate 1,2-dioxygenase subunit alpha: Swit_2634; benzoate/toluate 1,2-dioxygenase subunit beta: Swit_2635.
  2-Fluorobenzoate <=> 6-Fluorocyclohexadiene-cis,cis-1,2-diol-1-carboxylate. 2-Fluorobenzoate + NADH + H+ + Oxygen <=> 6-Fluorocyclohexadiene-cis,cis-1,2-diol-1-carboxylate + NAD+ (R08101, EC 1.14.12.10). Catalysed by benzoate/toluate 1,2-dioxygenase subunit alpha: Swit_2634; benzoate/toluate 1,2-dioxygenase subunit beta: Swit_2635.
  3-Fluorocatechol <=> 2-Fluoro-cis,cis-muconate. 3-Fluorocatechol + Oxygen <=> 2-Fluoro-cis,cis-muconate (R08114, EC 1.13.11.1). Catalysed by catechol 1,2-dioxygenase: Swit_0977, Swit_5041.
  5-Fluoromuconolactone <=> 2-Maleylacetate. 5-Fluoromuconolactone + H2O <=> 2-Maleylacetate + Hydrofluoric acid (R08120, EC 3.1.1.45). Catalysed by carboxymethylenebutenolidase: Swit_2080, Swit_2842.
  4-Fluorocatechol <=> 3-Fluoro-cis,cis-muconate. 4-Fluorocatechol + Oxygen <=> 3-Fluoro-cis,cis-muconate (R08115, EC 1.13.11.1). Catalysed by catechol 1,2-dioxygenase: Swit_0977, Swit_5041.
  3-Fluoro-cis,cis-muconate <=> 4-Fluoromuconolactone (R08116, EC 5.5.1.1). Catalysed by muconate cycloisomerase: Swit_0975.
  4-Fluoromuconolactone <=> 2-Maleylacetate. 4-Fluoromuconolactone + H2O <=> 2-Maleylacetate + Hydrofluoric acid (R08121, EC 3.1.1.45). Catalysed by carboxymethylenebutenolidase: Swit_2080, Swit_2842.
  3-Fluorobenzoate <=> 3-Fluorocyclohexadiene-cis,cis-1,2-diol-1-carboxylate. 3-Fluorobenzoate + NADH + Oxygen + H+ <=> 3-Fluorocyclohexadiene-cis,cis-1,2-diol-1-carboxylate + NAD+ (R08108, EC 1.14.12.10). Catalysed by benzoate/toluate 1,2-dioxygenase subunit alpha: Swit_2634; benzoate/toluate 1,2-dioxygenase subunit beta: Swit_2635.
  3-Fluorocyclohexadiene-cis,cis-1,2-diol-1-carboxylate <=> 3-Fluorocatechol. 3-Fluorocyclohexadiene-cis,cis-1,2-diol-1-carboxylate + NAD+ <=> 3-Fluorocatechol + NADH + CO2 + H+ (R08111, EC 1.3.1.25). Catalysed by dihydroxycyclohexadiene carboxylate dehydrogenase: Swit_2636, Swit_5024.
  3-Fluorobenzoate <=> 5-Fluorocyclohexadiene-cis,cis-1,2-diol-1-carboxylate. 3-Fluorobenzoate + NADH + H+ + Oxygen <=> 5-Fluorocyclohexadiene-cis,cis-1,2-diol-1-carboxylate + NAD+ (R08109, EC 1.14.12.10). Catalysed by benzoate/toluate 1,2-dioxygenase subunit alpha: Swit_2634; benzoate/toluate 1,2-dioxygenase subunit beta: Swit_2635.
  5-Fluorocyclohexadiene-cis,cis-1,2-diol-1-carboxylate <=> 4-Fluorocatechol. 5-Fluorocyclohexadiene-cis,cis-1,2-diol-1-carboxylate + NAD+ <=> 4-Fluorocatechol + NADH + CO2 + H+ (R08112, EC 1.3.1.25). Catalysed by dihydroxycyclohexadiene carboxylate dehydrogenase: Swit_2636, Swit_5024.
  4-Fluorobenzoate <=> 4-Fluorocyclohexadiene-cis,cis-1,2-diol-1-carboxylate. 4-Fluorobenzoate + NADH + H+ + Oxygen <=> 4-Fluorocyclohexadiene-cis,cis-1,2-diol-1-carboxylate + NAD+ (R08110, EC 1.14.12.10). Catalysed by benzoate/toluate 1,2-dioxygenase subunit alpha: Swit_2634; benzoate/toluate 1,2-dioxygenase subunit beta: Swit_2635.
  4-Fluorocyclohexadiene-cis,cis-1,2-diol-1-carboxylate <=> 4-Fluorocatechol. 4-Fluorocyclohexadiene-cis,cis-1,2-diol-1-carboxylate + NAD+ <=> 4-Fluorocatechol + NADH + CO2 + H+ (R08113, EC 1.3.1.25). Catalysed by dihydroxycyclohexadiene carboxylate dehydrogenase: Swit_2636, Swit_5024.
  Tetrachlorocatechol <=> Tetrachloro-cis,cis-muconate. Tetrachlorocatechol + Oxygen <=> Tetrachloro-cis,cis-muconate (R09134, EC 1.13.11.1). Catalysed by catechol 1,2-dioxygenase: Swit_0977, Swit_5041.
  2,3,5-Trichlorodienelactone <=> 2,3,5-Trichloromaleylacetate. 2,3,5-Trichlorodienelactone + H2O <=> 2,3,5-Trichloromaleylacetate (R09136, EC 3.1.1.45). Catalysed by carboxymethylenebutenolidase: Swit_2080, Swit_2842.
  2,3,5-Trichloromaleylacetate <=> 2,4-Dichloro-3-oxoadipate. 2,3,5-Trichloromaleylacetate + 2 NADH + 2 H+ <=> 2,4-Dichloro-3-oxoadipate + 2 NAD+ + Hydrochloric acid (R09137, EC 1.3.1.32). Catalysed by maleylacetate reductase: Swit_4891, Swit_5062.
  2,3,5-Trichloromaleylacetate <=> 2,4-Dichloro-3-oxoadipate. 2,3,5-Trichloromaleylacetate + 2 NADPH + 2 H+ <=> 2,4-Dichloro-3-oxoadipate + 2 NADP+ + Hydrochloric acid (R09138, EC 1.3.1.32). Catalysed by maleylacetate reductase: Swit_4891, Swit_5062.
  3-Chloro-2-methyldienelactone <=> 3-Chloro-2-methylmaleylacetate. 3-Chloro-2-methyldienelactone + H2O <=> 3-Chloro-2-methylmaleylacetate (R09220, EC 3.1.1.45). Catalysed by carboxymethylenebutenolidase: Swit_2080, Swit_2842.
  2-Chloro-5-methyl-cis-dienelactone <=> 2-Chloro-5-methylmaleylacetate. 2-Chloro-5-methyl-cis-dienelactone + H2O <=> 2-Chloro-5-methylmaleylacetate (R09222, EC 3.1.1.45). Catalysed by carboxymethylenebutenolidase: Swit_2080, Swit_2842.
  2-Chloro-5-methylmaleylacetate <=> 5-Methylmaleylacetate. 2-Chloro-5-methylmaleylacetate + NADH + H+ <=> 5-Methylmaleylacetate + NAD+ + Hydrochloric acid (R09223, EC 1.3.1.32). Catalysed by maleylacetate reductase: Swit_4891, Swit_5062.
  5-Methylmaleylacetate <=> 2-Methyl-3-oxoadipate. 5-Methylmaleylacetate + NADH + H+ <=> 2-Methyl-3-oxoadipate + NAD+ (R09224, EC 1.3.1.32). Catalysed by maleylacetate reductase: Swit_4891, Swit_5062.
  5,5'-Dehydrodivanillate <=> 2,2',3-Trihydroxy-3'-methoxy-5,5'-dicarboxybiphenyl. 5,5'-Dehydrodivanillate + Oxygen + NADPH + H+ <=> 2,2',3-Trihydroxy-3'-methoxy-5,5'-dicarboxybiphenyl + NADP+ + H2O + Formaldehyde (R09275). Catalysed by 5,5'-dehydrodivanillate O-demethylase oxygenase subunit: Swit_3062.
  2,2',3-Trihydroxy-3'-methoxy-5,5'-dicarboxybiphenyl <=> 4-[2-(5-Carboxy-2-hydroxy-3-methoxyphenyl)-2-oxoethylidene]-2-hydroxy-2-pentenedioate. 2,2',3-Trihydroxy-3'-methoxy-5,5'-dicarboxybiphenyl + Oxygen <=> 4-[2-(5-Carboxy-2-hydroxy-3-methoxyphenyl)-2-oxoethylidene]-2-hydroxy-2-pentenedioate (R09276). Catalysed by OH-DDVA oxygenase: Swit_3064.
  (4S)-Limonene-1,2-epoxide <=> (1R,2R,4S)-Limonene-1,2-diol. (4S)-Limonene-1,2-epoxide + H2O <=> (1R,2R,4S)-Limonene-1,2-diol (R09387, EC 3.3.2.8). Catalysed by limonene-1,2-epoxide hydrolase: Swit_1024, Swit_5231.
  Epiandrosterone <=> 5alpha-Androstane-3,17-dione. Epiandrosterone + NAD+ <=> 5alpha-Androstane-3,17-dione + NADH + H+ (R09956, EC 1.1.1.51). Catalysed by 3(or 17)beta-hydroxysteroid dehydrogenase: Swit_2259.
  5alpha-Androstane-3,17-dione <=> Androstenedione. 5alpha-Androstane-3,17-dione + Acceptor <=> Androstenedione + Reduced acceptor (R01834, EC 1.3.99.5). Catalysed by 3-oxo-5alpha-steroid 4-dehydrogenase: Swit_1005, Swit_1860, Swit_3335.
  Dehydroepiandrosterone <=> 5-Androstene-3,17-dione. Dehydroepiandrosterone + NAD+ <=> 5-Androstene-3,17-dione + NADH + H+ (R09957, EC 1.1.1.51). Catalysed by 3(or 17)beta-hydroxysteroid dehydrogenase: Swit_2259.
  5-Androstene-3,17-dione <=> Androstenedione (R09955, EC 5.3.3.1). Catalysed by steroid Delta-isomerase: Swit_2520, Swit_3295.
  Methanesulfonic acid <=> Sulfite. Methanesulfonic acid + Reduced FMN + Oxygen <=> FMN + Sulfite + H2O + Formaldehyde (R10206, EC 1.14.14.34, 1.14.14.5). Catalysed by alkanesulfonate monooxygenase: Swit_2509.
  Furfural <=> 2-Furoate. Furfural + H2O + Oxygen <=> 2-Furoate + Hydrogen peroxide (R10212). Catalysed by 5-(hydroxymethyl)furfural/furfural oxidase: Swit_4242.
  5-Hydroxymethyl-2-furaldehyde <=> 2,5-Furandicarboxylate. 5-Hydroxymethyl-2-furaldehyde + 3 Oxygen + 2 H2O <=> 2,5-Furandicarboxylate + 3 Hydrogen peroxide (R10858, EC 1.1.3.47). Catalysed by 5-(hydroxymethyl)furfural/furfural oxidase: Swit_4242.
  Resorcinol <=> Benzene-1,2,4-triol. Resorcinol + FADH2 + Oxygen <=> Benzene-1,2,4-triol + FAD + H2O (R11348, EC 1.14.14.27). Catalysed by resorcinol 4-hydroxylase (FADH2): Swit_3090.
  Oxamate <=> Ammonia + Oxalate. Oxamate + H2O <=> Oxalate + Ammonia (R11617, EC 3.5.1.126). Catalysed by oxamate amidohydrolase: Swit_1433.
  3,24-Dioxocholest-4-en-26-oyl-CoA <=> 3-Oxochol-4-en-24-oyl-CoA. 3,24-Dioxocholest-4-en-26-oyl-CoA + CoA <=> 3-Oxochol-4-en-24-oyl-CoA + Propanoyl-CoA (R13467, EC 2.3.1.16). Catalysed by acetyl-CoA acyltransferase: Swit_1006, Swit_3630, Swit_3636, Swit_2000, Swit_3795.
  3,22-Dioxochol-4-en-24-oyl-CoA <=> 3-Oxopregnene-20-carboxyl-CoA. 3,22-Dioxochol-4-en-24-oyl-CoA + CoA <=> 3-Oxopregnene-20-carboxyl-CoA + Acetyl-CoA (R13471, EC 2.3.1.16). Catalysed by acetyl-CoA acyltransferase: Swit_1006, Swit_3630, Swit_3636, Swit_2000, Swit_3795.
  3-Oxo-4,17-pregnadiene-20-carboxyl-CoA <=> 17-Hydroxy-3-oxo-4-pregnene-20-carboxyl-CoA. 3-Oxo-4,17-pregnadiene-20-carboxyl-CoA + H2O <=> 17-Hydroxy-3-oxo-4-pregnene-20-carboxyl-CoA (R13473, EC 4.2.1.-). Catalysed by 3-oxo-4,17-pregnadiene-20-carboxyl-CoA hydratase alpha subunit: Swit_3318; 3-oxo-4,17-pregnadiene-20-carboxyl-CoA hydratase beta subunit: Swit_3320.
  17-Hydroxy-3-oxo-4-pregnene-20-carboxyl-CoA <=> Androstenedione. 17-Hydroxy-3-oxo-4-pregnene-20-carboxyl-CoA <=> Androstenedione + Propanoyl-CoA (R13474, EC 4.1.3.-). Catalysed by 17-hydroxy-3-oxo-4-pregnene-20-carboxyl-CoA lyase: Swit_3321.
  3-[(3aS,4S,5R,7aS)-5-Hydroxy-7a-methyl-1-oxooctahydro-1H-inden-4-yl]-3-oxopropanoyl-CoA <=> (3aS,4S,5R,7aS)-5-Hydroxy-7a-methyl-1-oxooctahydro-1H-indene-4-carboxyl-CoA + Acetyl-CoA. 3-[(3aS,4S,5R,7aS)-5-Hydroxy-7a-methyl-1-oxooctahydro-1H-inden-4-yl]-3-oxopropanoyl-CoA + CoA <=> (3aS,4S,5R,7aS)-5-Hydroxy-7a-methyl-1-oxooctahydro-1H-indene-4-carboxyl-CoA + Acetyl-CoA (R13479, EC 2.3.1.16). Catalysed by acetyl-CoA acyltransferase: Swit_1006, Swit_3630, Swit_3636, Swit_2000, Swit_3795.
  (3aS,4S,5R,7aS)-5-Hydroxy-7a-methyl-1-oxooctahydro-1H-indene-4-carboxyl-CoA <=> (7aS)-7a-Methyl-1,5-dioxo-2,3,5,6,7,7a-hexahydro-1H-indene-4-carboxyl-CoA (R13480). Catalysed by hydroxylacyl dehydrogenase: Swit_3634; acyl-CoA dehydrogenase: Swit_3626.
  (3R)-2-(2-carboxyethyl)-3-methyl-6-oxocyclohex-1-ene-1-carboxyl-CoA <=> 9-Carboxy-6-methyl-3,7-dioxononanoyl-CoA. (3R)-2-(2-carboxyethyl)-3-methyl-6-oxocyclohex-1-ene-1-carboxyl-CoA + H2O <=> 9-Carboxy-6-methyl-3,7-dioxononanoyl-CoA (R13482, EC 4.1.-.-). Catalysed by COCHEA-CoA hydrolase alpha subunit: Swit_2072, Swit_3297; COCHEA-CoA hydrolase beta subunit: Swit_3296.
  9-Carboxy-6-methyl-3,7-dioxononanoyl-CoA <=> 7-Carboxy-4-methyl-5-oxoheptanoyl-CoA. 9-Carboxy-6-methyl-3,7-dioxononanoyl-CoA + CoA <=> 7-Carboxy-4-methyl-5-oxoheptanoyl-CoA + Acetyl-CoA (R13483, EC 2.3.1.16). Catalysed by acetyl-CoA acyltransferase: Swit_1006, Swit_3630, Swit_3636, Swit_2000, Swit_3795.

Other genes on the map:
  Swit_1043: L-carnitine dehydratase/bile acid-inducible protein F [K01796; EC 5.1.99.4]
  Swit_1606: L-carnitine dehydratase/bile acid-inducible protein F [K01796; EC 5.1.99.4]
  Swit_1734: L-carnitine dehydratase/bile acid-inducible protein F [K01796; EC 5.1.99.4]
  Swit_1974: L-carnitine dehydratase/bile acid-inducible protein F [K01796; EC 5.1.99.4]
  Swit_3400: L-carnitine dehydratase/bile acid-inducible protein F [K01796; EC 5.1.99.4]
  Swit_0285: ferredoxin [K04755]
  Swit_0363: ferredoxin [K04755]
  Swit_0998: ferredoxin [K04755]
  Swit_1759: ferredoxin [K04755]
  Swit_1843: ferredoxin [K04755]
  Swit_4893: ferredoxin [K04755]
  Swit_5088: ferredoxin [K04755]
  Swit_3633: acyl-CoA dehydrogenase domain protein [K28222; EC 1.3.99.-]
  Swit_3631: short-chain dehydrogenase/reductase SDR [K28225; EC 1.1.-.-]
  Swit_3627: Enoyl-CoA hydratase/isomerase [K28227; EC 4.1.-.-]
  Swit_3628: acyl-CoA dehydrogenase domain protein [K28230; EC 1.3.99.-]
  Swit_3629: acyl-CoA dehydrogenase domain protein [K28231; EC 1.3.99.-]
  Swit_1612: Enoyl-CoA hydratase [K28232; EC 4.2.1.-]
  Swit_1977: Enoyl-CoA hydratase/isomerase [K28232; EC 4.2.1.-]
  Swit_2067: Enoyl-CoA hydratase/isomerase [K28232; EC 4.2.1.-]

This pathway is Microbial metabolism in diverse environments - Rhizorhabdus wittichii RW1.
KEGG pathway swi01120

Modules complete in this genome:
  Pentose phosphate pathway, non-oxidative phase, fructose-6P => ribose-5P (M00007)
  Entner-Doudoroff pathway, glucose-6P => glyceraldehyde-3P + pyruvate (M00008)
  Assimilatory sulfate reduction, sulfate => H2S (M00176)
  Assimilatory nitrate reduction, nitrate => ammonia (M00531)
  Catechol ortho-cleavage, catechol => 3-oxoadipate (M00568)
  Catechol meta-cleavage, catechol => acetyl-CoA / 4-methylcatechol => propanoyl-CoA (M00569)
  CAM (Crassulacean acid metabolism), dark (M00168)
  CAM (Crassulacean acid metabolism), light (M00169)
  Methylcitrate cycle (M00982)

Related pathways:
  Glycolysis / Gluconeogenesis; Citrate cycle (TCA cycle); Pentose phosphate pathway; Fructose and mannose metabolism; Ascorbate and aldarate metabolism; Purine metabolism; Glycine, serine and threonine metabolism; Lysine biosynthesis; Lysine degradation; Tyrosine metabolism; Phenylalanine metabolism; Chlorocyclohexane and chlorobenzene degradation; Benzoate degradation; Fluorobenzoate degradation; Furfural degradation; Inositol phosphate metabolism; Pyruvate metabolism; Dioxin degradation; Xylene degradation; Toluene degradation; Chloroalkane and chloroalkene degradation; Naphthalene degradation; Aminobenzoate degradation; Glyoxylate and dicarboxylate metabolism; Nitrotoluene degradation; Styrene degradation; Methane metabolism; Carbon fixation by Calvin cycle; Other carbon fixation pathways; Vitamin B6 metabolism; Nicotinate and nicotinamide metabolism; Limonene degradation; Pinene, camphor and geraniol degradation; Nitrogen metabolism; Sulfur metabolism; Steroid degradation
